De Novo Triacylglycerol Biosynthesis TG(24:0/20:1(11Z)/20:3(5Z,8Z,11Z)) (SMP0020309, PW021184)

Organism: Homo sapiens
Category: Metabolic

Reactions and transport
1. NADH + Dihydroxyacetone phosphate + Hydrogen Ion => NAD + Glycerol 3-phosphate; catalysed by Glycerol-3-phosphate dehydrogenase [NAD(+)], cytoplasmic (GPD1)
2. Tetracosanoyl-CoA + Glycerol 3-phosphate => Coenzyme A + LPA(24:0/0:0); catalysed by Glycerol-3-phosphate acyltransferase 1, mitochondrial (GPAM)
3. Gondoyl-CoA + LPA(24:0/0:0) => Coenzyme A + PA(24:0/20:1(11Z)); catalysed by 1-acyl-sn-glycerol-3-phosphate acyltransferase alpha (AGPAT1)
4. Water + PA(24:0/20:1(11Z)) => Phosphate + DG(24:0/20:1(11Z)/0:0); catalysed by Phosphatidate phosphatase LPIN1 (LPIN1)
5. Meadoyl-CoA + DG(24:0/20:1(11Z)/0:0) => Coenzyme A + TG(24:0/20:1(11Z)/20:3(5Z,8Z,11Z)); catalysed by Diacylglycerol O-acyltransferase 1 (DGAT1)

Linked pathways
Glycolysis via Dihydroxyacetone phosphate

Proteins
Glycerol-3-phosphate acyltransferase 1, mitochondrial (GPAM, Q9HCL2); Glycerol-3-phosphate dehydrogenase [NAD(+)], cytoplasmic (GPD1, P21695); 1-acyl-sn-glycerol-3-phosphate acyltransferase alpha (AGPAT1, Q99943); Diacylglycerol O-acyltransferase 1 (DGAT1, O75907); Phosphatidate phosphatase LPIN1 (LPIN1, Q14693)

Metabolites
Coenzyme A; DG(24:0/20:1(11Z)/0:0); Dihydroxyacetone phosphate; Glycerol 3-phosphate; Gondoyl-CoA; Hydrogen Ion; LPA(24:0/0:0); Meadoyl-CoA; NAD; NADH; PA(24:0/20:1(11Z)); Phosphate; TG(24:0/20:1(11Z)/20:3(5Z,8Z,11Z)); Tetracosanoyl-CoA; Water

Description
A triglyceride (TG, triacylglycerol, TAG, or triacylglyceride) is an ester derived from glycerol and three fatty acids. Triglycerides are the main constituents of body fat in humans and other animals, as well as vegetable fat. They are also present in the blood to enable the bidirectional transference of adipose fat and blood glucose from the liver, and are a major component of human skin oils. (Wikipedia) De novo biosynthesis of triglycerides is also known as the phosphatidic acid pathway, and it is mainly associated with the liver and adipose tissue. All membrane-localized enzymes are coloured dark green in the image. First, dihydroxyacetone phosphate (or glycerone phosphate) from glycolysis is used by the cytosolic enzyme glycerol-3-phosphate dehydrogenase [NAD(+)] to synthesize sn-glycerol 3-phosphate. Second, the mitochondrial outer membrane enzyme glycerol-3-phosphate acyltransferase esterifies an acyl-group to the sn-1 position of sn-glycerol 3-phosphate to form 1-acyl-sn-glycerol 3-phosphate (lysophosphatidic acid or LPA). The next three steps are localized to the endoplasmic reticulum membrane. The enzyme 1-acyl-sn-glycerol-3-phosphate acyltransferase converts LPA into phosphatidic acid (1,2-diacyl-sn-glycerol 3-phosphate) by esterifying an acyl-group to the sn-2 position of the glycerol backbone. Next, magnesium-dependent phosphatidate phosphatase catalyzes the conversion of phosphatidic acid into diacylglycerol. Last, the enzyme diacylglycerol O-acyltransferase synthesizes triacylglycerol from diacylglycerol and a fatty acyl-CoA.

References
PMID 18238778, PMID 21873652, PMID 16214399, PMID 8944226, PMID 24549054, PMID 7772607, PMID 14702039, PMID 17974005